# Efferocytosis - Burkholderia sp. THE68
KEGG pathway burt04148
Organism: Burkholderia sp. THE68 (Prokaryotes > Bacteria > Betaproteobacteria > Burkholderia)
The steps and any description are KEGG's general ones. This genome's genes are matched to them by orthology.
Only part of this genome's gene assignments is listed here.
Class: Cellular Processes > Transport and catabolism

Genes:
petA (BTHE68_22460): ubiquinol-cytochrome c reductase iron-sulfur subunit [K00411; EC 7.1.1.8]
